A KEGG organism pathway
Organism: Streptomyces boninensis TBRC7755
Projected from a reference pathway through KEGG orthologs, so not all of it need apply to this organism.
Only part of this genome's gene assignments is listed here.

Reaction sequence 1 (genes listed for only part of it)
1. D-Fructose 6-phosphate => D-Glucosamine 6-phosphate. L-Glutamine + D-Fructose 6-phosphate <=> L-Glutamate + D-Glucosamine 6-phosphate (R00768, EC 2.6.1.16). Catalysed by glutamine---fructose-6-phosphate transaminase (isomerizing): glmS (ACNNMR_15810), glmS (ACNNMR_26875).
2. D-Glucosamine 6-phosphate => alpha-D-Glucosamine 1-phosphate. Reaction R02060.
3. alpha-D-Glucosamine 1-phosphate => N-Acetyl-alpha-D-glucosamine 1-phosphate. Acetyl-CoA + alpha-D-Glucosamine 1-phosphate <=> CoA + N-Acetyl-alpha-D-glucosamine 1-phosphate (R05332, EC 2.3.1.157). Catalysed by bifunctional UDP-N-acetylglucosamine pyrophosphorylase / glucosamine-1-phosphate N-acetyltransferase: glmU (ACNNMR_17815).
4. N-Acetyl-alpha-D-glucosamine 1-phosphate => UDP-N-acetyl-alpha-D-glucosamine. UTP + N-Acetyl-alpha-D-glucosamine 1-phosphate <=> Diphosphate + UDP-N-acetyl-alpha-D-glucosamine (R00416, EC 2.7.7.23). Catalysed by bifunctional UDP-N-acetylglucosamine pyrophosphorylase / glucosamine-1-phosphate N-acetyltransferase: glmU.

Reaction sequence 2 (genes listed for only part of it)
1. alpha-D-Glucose => alpha-D-Glucose 6-phosphate. Polyphosphate + alpha-D-Glucose <=> Polyphosphate + alpha-D-Glucose 6-phosphate (R02189, EC 2.7.1.63). Catalysed by polyphosphate glucokinase: ppgK (ACNNMR_02780).
2. alpha-D-Glucose 6-phosphate => D-Glucose 1-phosphate. D-Glucose 1-phosphate <=> alpha-D-Glucose 6-phosphate (R00959, EC 5.4.2.2). Catalysed by phosphoglucomutase: pgm (ACNNMR_01565).
3. D-Glucose 1-phosphate => UDP-glucose. Reaction R00289.

Further reactions
- GDP-mannose => GDP-4-dehydro-6-deoxy-D-mannose. GDP-mannose <=> GDP-4-dehydro-6-deoxy-D-mannose + H2O (R00888, EC 4.2.1.47). Catalysed by GDPmannose 4,6-dehydratase: gmd (ACNNMR_11070).
- D-Glucose 1-phosphate => ADP-glucose. ATP + D-Glucose 1-phosphate <=> Diphosphate + ADP-glucose (R00948, EC 2.7.7.27). Catalysed by glucose-1-phosphate adenylyltransferase: glgC (ACNNMR_33925).

Name of this pathway: Biosynthesis of nucleotide sugars - Streptomyces boninensis TBRC7755
KEGG pathway sbon01250
Class: Pathway map

Modules complete in this genome
- UDP-Glc biosynthesis, Glc => UDP-Glc (M00549)
- UDP-GlcNAc biosynthesis, prokaryotes, Fru-6P => UDP-GlcNAc (M00909)
- UDP-MurNAc biosynthesis, Fru-6P => UDP-MurNAc (M00995)
